One subsystem of Microbacterium_sp__Leaf320_SEED_model (roschlec/phdproject), a genome-scale metabolic model of Microbacterium sp. Leaf320: 7 reactions and 6 genes.
The model file names no subsystems; reactions are grouped by the subsystem or pathway that their identifiers have in BiGG, VMH, KEGG or MetaCyc, so a group may be only a fragment of its pathway.

1. 1D myo Inositol 1 phosphate phosphohydrolase, EC 3.1.3.25
   H2O + Inositol 1-phosphate => Phosphate + L-Inositol  (cytosol_0)
   Genes: fig|1736334.4.peg.17

2. 2 Deoxy 5 keto D gluconic acid 6 phosphate Dihydroxyacetone phosphate lyase, EC 4.1.2.29
   DKHP <=> Glycerone-phosphate + 3-Oxopropanoate  (cytosol_0)
   Genes: fig|1736334.4.peg.2668

3. myo inositol hexakisphosphate 4 phosphohydrolase, EC 3.1.3.26, 3.1.3.62
   H2O + Phytate <=> Phosphate + H+ + Inositol 1,2,3,5,6-pentakisphosphate  (cytosol_0)
   Genes: fig|1736334.4.peg.3422

4. 1D myo Inositol 4 phosphate phosphohydrolase, EC 3.1.3.25
   H2O + Inositol 4-phosphate => Phosphate + L-Inositol  (cytosol_0)
   Genes: fig|1736334.4.peg.17

5. 2,4,6/3,5-Pentahydroxycyclohexanone hydro-lyase, EC 4.2.1.44
   2-Inosose => H2O + DKDI  (cytosol_0)
   Genes: fig|1736334.4.peg.2664

6. 3D 3 54 Trihydroxycyclohexane 1 2 dione acylhydrolase decyclizing, EC 3.7.1.-, 3.7.1.22
   H2O + DKDI => H+ + 5-Deoxy glucuronic acid  (cytosol_0)
   Genes: fig|1736334.4.peg.2665

7. 5 Deoxy glucuranate isomerase, EC 5.3.1.-
   5-Deoxy glucuronic acid <=> DKH  (cytosol_0)
   Genes: fig|1736334.4.peg.2666

Subsystem: Inositol phosphate metabolism